One subsystem of 47671.4 (emmamglass/ProbioticsAndWomensHealth), a genome-scale metabolic model of Lautropia mirabilis: 19 reactions and 27 genes.
The model file names no subsystems; reactions are grouped by the subsystem or pathway that their identifiers have in BiGG, VMH, KEGG or MetaCyc, so a group may be only a fragment of its pathway.
Identifiers like lmir:NCTC12852_00777 are KEGG genes, often of other species, which seem to stand in for this genome's matching genes.

- Shikimate + ATP <=> 3-phosphoshikimate + ADP + H+ in the cytosol. ATP:shikimate 3-phosphotransferase (EC 2.7.1.71), encoded by lmir:NCTC12852_00777.
- Phosphoenolpyruvate + 3-phosphoshikimate => Phosphate + 5-O--1-Carboxyvinyl-3-phosphoshikimate in the cytosol. 3-Phosphoshikimate 1-Carboxyvinyltransferase (EC 2.5.1.19), encoded by lmir:NCTC12852_02312.
- 5-O--1-Carboxyvinyl-3-phosphoshikimate => Phosphate + Chorismate in the cytosol. Chorismate Synthase (EC 4.2.3.5), encoded by lmir:NCTC12852_01506.
- L-Glutamine + Chorismate => Pyruvate + L-Glutamate + H+ + Anthranilate in the cytosol. ANS (EC 4.1.3.27), encoded by lmir:NCTC12852_00014 or lmir:NCTC12852_00023.
- Anthranilate + PRPP => N-5-phosphoribosyl-anthranilate + PPi + H+ in the cytosol. ANPRT (EC 2.4.2.18), encoded by lmir:NCTC12852_00013.
- N-5-phosphoribosyl-anthranilate <=> 1-(2-carboxyphenylamino)-1-deoxyribulose 5-phosphate in the cytosol. Pra Isomerase (EC 5.3.1.24), encoded by lmir:NCTC12852_01514.
- 1-(2-carboxyphenylamino)-1-deoxyribulose 5-phosphate + H+ => Indoleglycerol phosphate + H2O + CO2 in the cytosol. 1-(2-Carboxyphenylamino)-1-deoxy-D-ribulose-5-phosphate (EC 4.1.1.48), encoded by lmir:NCTC12852_00012.
- Indoleglycerol phosphate <=> indol + Glyceraldehyde3-phosphate in the cytosol. (1S,2R)-1-C-(Indol-3-Yl)Glycerol 3-Phosphate D-Glyceraldehyde-3-Phosphate-Lyase (EC 4.1.2.8, 4.2.1.20), encoded by lmir:NCTC12852_01516 or lmir:NCTC12852_01515 or lmir:NCTC12852_00017.
- L-Serine + indol => L-Tryptophan + H2O in the cytosol. L-Serine hydro-lyase (adding indoleglycerol-phosphate) (EC 4.2.1.122, 4.2.1.20), encoded by lmir:NCTC12852_01516 or lmir:NCTC12852_01515 or lmir:NCTC12852_00017.
- NH3 + Chorismate => H2O + Pyruvate + H+ + Anthranilate in the cytosol. Chorismate Pyruvate-Lyase (Amino-Accepting; Anthranilate-Forming) (EC 4.1.3.27), encoded by lmir:NCTC12852_00014 or lmir:NCTC12852_00023.
- Chorismate => Prephenate in the cytosol. Chorismate Mutase (EC 5.4.99.5), encoded by lmir:NCTC12852_01219.
- Prephenate + H+ => H2O + CO2 + Phenylpyruvate in the cytosol. Prephenate Dehydratase (EC 4.2.1.51, 4.2.1.91), encoded by byi:BYI23_A026460 or bot:CIT37_31085 or lri:NCTC12151_00836 or ful:C4N20_13790 or cbx:Cenrod_2456 or lmir:NCTC12852_01219.
- NAD + Prephenate => p-hydroxyphenylpyruvate + NADH + CO2 in the cytosol. Prephenate Dehydrogenase (EC 1.3.1.12), encoded by lmir:NCTC12852_01221.
- Oxaloacetate + Pretyrosine <=> L-Aspartate + Prephenate in the cytosol. L-arogenate:2-oxoglutarate aminotransferase (EC 2.6.1.57, 2.6.1.78), encoded by lmir:NCTC12852_01771.
- NADP + Shikimate <=> NADPH + H+ + 3-Dehydroshikimate in the cytosol. Shikimate 5-Dehydrogenase (EC 1.1.1.25, 1.1.1.282), encoded by lmir:NCTC12852_02496 or puv:PUV_21100 or lmir:NCTC12852_00939.
- 5-Dehydroquinate <=> 3-Dehydroshikimate + H2O in the cytosol. 3-DEHYDROQUINATE-DEHYDRATASE-RXN (EC 4.2.1.10), encoded by lmir:NCTC12852_00933 or puv:PUV_21100.
- Pretyrosine + H+ => L-Phenylalanine + H2O + CO2 in the cytosol. L-Arogenate hydro-lyase (decarboxylating) (EC 4.2.1.51, 4.2.1.91), encoded by byi:BYI23_A026460 or bot:CIT37_31085 or lri:NCTC12151_00836 or ful:C4N20_13790 or cbx:Cenrod_2456 or lmir:NCTC12852_01219.
- H2O + Phosphoenolpyruvate + D-Erythrose4-phosphate => Phosphate + DAHP in the cytosol. Dahpsyn-Rxn.N (EC 2.5.1.54, 4.1.2.15), encoded by lmir:NCTC12852_01614 or lmir:NCTC12852_00962 or lmir:NCTC12852_01236.
- DAHP => Phosphate + 5-Dehydroquinate in the cytosol. 3-Dehydroquinate-Synthase-Rxn.D (EC 4.2.3.4), encoded by lmir:NCTC12852_00778.

Genes: lmir:NCTC12852_00933, puv:PUV_21100, lmir:NCTC12852_00777, lmir:NCTC12852_02496, lmir:NCTC12852_00939, lmir:NCTC12852_00778, byi:BYI23_A026460, bot:CIT37_31085, lri:NCTC12151_00836, ful:C4N20_13790, cbx:Cenrod_2456, lmir:NCTC12852_01219, lmir:NCTC12852_00012, lmir:NCTC12852_01221, lmir:NCTC12852_01506, lmir:NCTC12852_01614, lmir:NCTC12852_00962, lmir:NCTC12852_01236, lmir:NCTC12852_01516, lmir:NCTC12852_01515, lmir:NCTC12852_00017, lmir:NCTC12852_00013, lmir:NCTC12852_02312, lmir:NCTC12852_00014, lmir:NCTC12852_00023, lmir:NCTC12852_01771, lmir:NCTC12852_01514

Subsystem: Phenylalanine, tyrosine and tryptophan biosynthesis